Lysine biosynthesis in an organism or community that the file does not name
Subsystem of SRR9205841.asm1 (Gibbons-Lab/2021_microbiome_course_data), a genome-scale metabolic model of an organism or community that the file does not name. It holds 7 reactions and 8 genes.
The model file names no subsystems; reactions are grouped by the subsystem or pathway that their identifiers have in BiGG, VMH, KEGG or MetaCyc, so a group may be only a fragment of its pathway.

reaction | equation | compartment | EC | gene rule | PMID
Dihydrodipicolinate reductase (NADH) reversible | 2,3-Dihydrodipicolinate + H+ + NADH → NAD+ + 2,3,4,5-Tetrahydrodipicolinate | cytosol | 1.3.1.26 | k141_84_6 or k141_90_5 | -
L-2,3,4,5-tetrahydrodipicolinate N2-acetyltransferase | Acetyl-CoA + H2O + 2,3,4,5-Tetrahydrodipicolinate ⇌ CoA + N-Acetyl-L-2-amino-6-oxopimelate | cytosol | 2.3.1.-, 2.3.1.89 | k141_272_59 or k141_450_74 | -
E N-acetyl-L,L-diaminopimelate aminotransferase | L-Glutamate + N-Acetyl-L-2-amino-6-oxopimelate ⇌ 2-Oxoglutarate + N6-Acetyl-LL-2,6-diaminoheptanedioate | cytosol | 2.6.1.- | k141_223_28 | -
AACT | Acetyl-CoA + 2-Oxoglutarate + H2O + 2 H+ ⇌ CoA + 2 Hydroxybutane 1 2 4 tricarboxylate C7H7O7 | cytosol | - | k141_211_2 | -
HCITI | 2 Hydroxybutane 1 2 4 tricarboxylate C7H7O7 ⇌ Homoisocitrate C7H7O7 | cytosol | - | - | -
HICITD | Homoisocitrate C7H7O7 + NAD+ ⇌ 2 Oxoadipate + CO2 + 3 H+ + NADH | cytosol | - | k141_211_2 | -
N-acetyl-L,L-diaminopimelate deacetylase | H2O + N6-Acetyl-LL-2,6-diaminoheptanedioate ⇌ LL-2,6-Diaminoheptanedioate + Acetate | cytosol | 3.5.1.47 | k141_35_41 or k141_486_116 | -

Genes: k141_211_2, k141_223_28, k141_35_41, k141_486_116, k141_84_6, k141_90_5, k141_272_59, k141_450_74